A KEGG organism pathway
Organism: Porphyrobacter sp. ULC335 (Prokaryotes > Bacteria > Alphaproteobacteria > Porphyrobacter)
Genes are placed on KEGG's reference pathway by orthology. The organism may not use every step.
Only part of this genome's gene assignments is listed here.

## Reactions
- GTP => 2,5-Diamino-6-(5-phospho-D-ribosylamino)pyrimidin-4(3H)-one. GTP + 4 H2O <=> Formate + 2,5-Diamino-6-(5-phospho-D-ribosylamino)pyrimidin-4(3H)-one + 2 Orthophosphate (R00425, EC 3.5.4.25). Catalysed by 3,4-dihydroxy 2-butanone 4-phosphate synthase / GTP cyclohydrolase II: ribB (KVF90_11350).
- D-Ribulose 5-phosphate => L-3,4-Dihydroxybutan-2-one 4-phosphate. D-Ribulose 5-phosphate <=> L-3,4-Dihydroxybutan-2-one 4-phosphate + Formate (R07281, EC 4.1.99.12). Catalysed by 3,4-dihydroxy 2-butanone 4-phosphate synthase / GTP cyclohydrolase II: ribB.
- 5-Amino-6-(1-D-ribitylamino)uracil + L-3,4-Dihydroxybutan-2-one 4-phosphate => 6,7-Dimethyl-8-(D-ribityl)lumazine. 5-Amino-6-(1-D-ribitylamino)uracil + L-3,4-Dihydroxybutan-2-one 4-phosphate <=> 6,7-Dimethyl-8-(D-ribityl)lumazine + 2 H2O + Orthophosphate (R04457, EC 2.5.1.78). Catalysed by 6,7-dimethyl-8-ribityllumazine synthase: ribH (KVF90_11345).

Name of this pathway: Riboflavin metabolism - Porphyrobacter sp. ULC335
KEGG pathway poru00740
Class: Metabolism > Metabolism of cofactors and vitamins
